Gemmata_massiliana (AuReMe/HoloInteract): pyruvate fermentation to isobutanol (engineered)
Organism: Gemmata massiliana
3 reactions and 5 genes.

- H+ + 2 pyruvate -> (S)-2-acetolactate + CO2 in the cytosol. biosynthetic-type acetolactate synthase large subunit, encoded by (SOIL9_RS36505) or (SOIL9_RS39525) or (SOIL9_RS03750).
- (S)-2-acetolactate + NADPH + H+ -> (2R)-2,3-dihydroxy-3-methylbutanoate + NADP+ in the cytosol. ketol-acid reductoisomerase, encoded by SOIL9_RS21065.
- (2R)-2,3-dihydroxy-3-methylbutanoate -> 3-methyl-2-oxobutanoate + H2O in the cytosol. dihydroxy-acid dehydratase, encoded by SOIL9_RS18495.